Anaplerotic Reactions in Achromobacter xylosoxidans
Subsystem of Achromobacter xylosoxidans GCA_001275875.1 (cristalzucsd/Achromobacter_xylosoxidans), a genome-scale metabolic model of Achromobacter xylosoxidans. It holds 8 reactions and 10 genes.
The model file names no subsystems; reactions are grouped by the subsystem or pathway that their identifiers have in BiGG, VMH, KEGG or MetaCyc, so a group may be only a fragment of its pathway.

1. Isocitrate lyase (ICL), EC 4.1.3.1
   Isocitrate -> Glyoxylate + Succinate  (cytoplasm)
   Genes: G_KOQ44224__46__1

2. Malate synthase (MALS), EC 2.3.3.9
   Acetyl-CoA + Glyoxylate + H2O -> H+ + L-Malate + CoA  (cytoplasm)
   Genes: G_KOQ46034__46__1

3. Malic enzyme (NAD) (ME1), EC 1.1.1.38, 1.1.1.39
   NAD+ + L-Malate -> Pyruvate + NADH + CO2  (cytoplasm)
   Genes: G_KOQ43631__46__1 or G_KOQ35924__46__1

4. Malic enzyme (NADP) (ME2), EC 1.1.1.40
   L-Malate + NADP+ -> NADPH + Pyruvate + CO2  (cytoplasm)
   Genes: G_KOQ43639__46__1

5. Inorganic triphosphatase (PPA2), EC 3.6.1.25
   Inorganic triphosphate + H2O -> H+ + Phosphate + Diphosphate  (cytoplasm)
   Genes: G_KOQ40236__46__1 or G_KOQ34024__46__1

6. Inorganic diphosphatase (PPA), EC 3.6.1.1
   Diphosphate + H2O -> H+ + 2 Phosphate  (cytoplasm)
   Genes: G_KOQ38105__46__1

7. Phosphoenolpyruvate carboxykinase (PPCK), EC 4.1.1.49
   ATP + Oxaloacetate -> Phosphoenolpyruvate + ADP + CO2  (cytoplasm)
   Genes: G_KOQ39517__46__1

8. Phosphoenolpyruvate carboxylase (PPC), EC 4.1.1.31
   Phosphoenolpyruvate + H2O + CO2 -> H+ + Phosphate + Oxaloacetate  (cytoplasm)
   Genes: G_KOQ42931__46__1